One subsystem of Path2Models BMID000000142599, a genome-scale metabolic model of Gluconacetobacter diazotrophicus (strain ATCC 49037 / DSM 5601 / PAl5): 2 reactions and 1 gene.
The model assigns no subsystems; reactions are grouped by the KEGG pathway of their KEGG reaction, so a group may be only a fragment of its pathway. Arrows are two-way because the pipeline did not curate directions.

reaction | equation | compartment | EC | gene rule | PMID
(N-Acetylneuraminyl)-galactosylglucosylceramide N-acetylgalactosaminyltransferase | H(+) + UDP + beta-D-GalNAc-(1->4)-[alpha-Neu5Ac-(2->3)]-beta-D-Gal-(1->4)-beta-D-Glc-(1<->1')-Cer <=> UDP-N-acetyl-alpha-D-galactosamine + alpha-N-acetylneuraminyl-(2->3)-alpha-D-galactosyl-(1->4)-beta-D-glucosyl-(1<->1)-ceramide | intracellular | 2.4.1.165, 2.4.1.92 | gluP [Gdia_1396] | -
N-Acetyl-D-galactosaminyl-(N-acetylneuraminyl)-D-galactosyl-D- glucosylceramide N-acetylhexosaminohydrolase | H2O + beta-D-GalNAc-(1->4)-[alpha-Neu5Ac-(2->3)]-beta-D-Gal-(1->4)-beta-D-Glc-(1<->1')-Cer <=> N-acetyl-D-galactosamine + alpha-N-acetylneuraminyl-(2->3)-alpha-D-galactosyl-(1->4)-beta-D-glucosyl-(1<->1)-ceramide | intracellular | 3.2.1.52 | gluP [Gdia_1396] | -

Subsystem: Glycosphingolipid biosynthesis - ganglio series